Starch and sucrose metabolism in Eubacterium yurii ATCC 43714
Subsystem of AGORA2 Eubacterium yurii ATCC 43714, a genome-scale metabolic model of Eubacterium yurii ATCC 43714, version 2.01. It holds 8 reactions and 6 genes.

reaction | equation | compartment | EC | gene rule | PMID
AMALT1: Amylomaltase (maltotriose) | Maltose + maltotriose -> D-glucose + Maltotetraose | cytosol | 2.4.1.25 | B5X63_RS08905 | -
AMALT2: Amylomaltase (maltotetraose) | Maltose + Maltotetraose -> D-glucose + maltopentaose | cytosol | 2.4.1.25 | B5X63_RS08905 | -
AMALT3: Amylomaltase (maltopentaose) | Maltose + maltopentaose -> D-glucose + Maltohexaose | cytosol | 2.4.1.25 | B5X63_RS08905 | -
AMALT4: Amylomaltase (maltohexaose) | Maltose + Maltohexaose -> D-glucose + maltoheptaose | cytosol | 2.4.1.25 | B5X63_RS08905 | -
FFSD: beta-fructofuranosidase | Water + Sucrose 6-phosphate -> D-Fructose + D-Glucose 6-phosphate | cytosol | 3.2.1.26 | B5X63_RS01645 | -
GLCS1: glycogen synthase (ADPGlc) | ADP alpha-D-glucoside(2-) -> ADP + Glycogen + proton | cytosol | 2.4.1.21 | B5X63_RS01005 | -
GLCP: glycogen phosphorylase | Glycogen + hydrogenphosphate -> D-Glucose 1-phosphate | cytosol | - | B5X63_RS04435 or B5X63_RS01375 | -
G1PCT: Glucose-1-phosphate cytidylyltransferase (EC 2.7.7.33) | CTP + D-Glucose 1-phosphate + proton <-> CDPglucose + Diphosphate | cytosol | 2.7.7.33 | B5X63_RS00420 | -

Genes: B5X63_RS08905, B5X63_RS01645, B5X63_RS00420, B5X63_RS04435, B5X63_RS01375, B5X63_RS01005